A KEGG organism pathway
Organism: Ignicoccus hospitalis (Prokaryotes > Archaea > Thermoproteota > Ignicoccus)
Genes are placed on KEGG's reference pathway by orthology. The organism may not use every step.

[Reaction sequence 1]
Step 1: L-2-Aminoadipate => LysW-gamma-L-alpha-aminoadipate. L-2-Aminoadipate + alpha-Aminoadipate carrier protein LysW + ATP <=> LysW-gamma-L-alpha-aminoadipate + ADP + Orthophosphate (R09775, EC 6.3.2.43). Catalysed by [lysine-biosynthesis-protein LysW]---L-2-aminoadipate ligase: Igni_0057.
Step 2: LysW-gamma-L-alpha-aminoadipate => LysW-gamma-L-alpha-aminoadipyl 6-phosphate. LysW-gamma-L-alpha-aminoadipate + ATP <=> LysW-gamma-L-alpha-aminoadipyl 6-phosphate + ADP (R09776, EC 2.7.2.17). Catalysed by [amino group carrier protein]-L-2-aminoadipate/L-glutamate 6-kinase: Igni_0621.
Step 3: LysW-gamma-L-alpha-aminoadipyl 6-phosphate => LysW-gamma-L-alpha-aminoadipate 6-semialdehyde. LysW-gamma-L-alpha-aminoadipyl 6-phosphate + NADPH + H+ <=> LysW-gamma-L-alpha-aminoadipate 6-semialdehyde + NADP+ + Orthophosphate (R09777, EC 1.2.1.103). Catalysed by [amino group carrier protein]-6-phospho-L-2-aminoadipate/5-phospho-L-glutamate reductase: Igni_0728.
Step 4: LysW-gamma-L-alpha-aminoadipate 6-semialdehyde => LysW-gamma-L-lysine. LysW-gamma-L-alpha-aminoadipate 6-semialdehyde + L-Glutamate <=> LysW-gamma-L-lysine + 2-Oxoglutarate (R09778, EC 2.6.1.118). Catalysed by [amino-group carrier protein]-gamma-(L-lysyl/L-ornithyl)-L-glutamate aminotransferase: Igni_0944.
Step 5: LysW-gamma-L-lysine => L-Lysine. LysW-gamma-L-lysine + H2O <=> L-Lysine + alpha-Aminoadipate carrier protein LysW (R09779, EC 3.5.1.130). Catalysed by [amino group carrier protein]-lysine/ornithine hydrolase: Igni_0664.

[Reaction sequence 2]
Step 1: L-Glutamate => LysW-L-glutamate. L-Glutamate + alpha-Aminoadipate carrier protein LysW + ATP <=> LysW-L-glutamate + ADP + Orthophosphate (R10929, EC 6.3.2.60). Catalysed by glutamate---[amino group carrier protein] ligase: Igni_1403.
Step 2: LysW-L-glutamate => LysW-L-glutamyl 5-phosphate. LysW-L-glutamate + ATP <=> LysW-L-glutamyl 5-phosphate + ADP (R10930, EC 2.7.2.19). Catalysed by [amino group carrier protein]-L-2-aminoadipate/L-glutamate 6-kinase: Igni_0621.
Step 3: LysW-L-glutamyl 5-phosphate => LysW-L-glutamate 5-semialdehyde. LysW-L-glutamyl 5-phosphate + NADPH + H+ <=> LysW-L-glutamate 5-semialdehyde + NADP+ + Orthophosphate (R10931, EC 1.2.1.106). Catalysed by [amino group carrier protein]-6-phospho-L-2-aminoadipate/5-phospho-L-glutamate reductase: Igni_0728.
Step 4: LysW-L-glutamate 5-semialdehyde => LysW-L-ornithine. LysW-L-glutamate 5-semialdehyde + L-Glutamate <=> LysW-L-ornithine + 2-Oxoglutarate (R10932, EC 2.6.1.-). Catalysed by [amino-group carrier protein]-gamma-(L-lysyl/L-ornithyl)-L-glutamate aminotransferase: Igni_0944.
Step 5: LysW-L-ornithine => L-Ornithine. LysW-L-ornithine + H2O <=> L-Ornithine + alpha-Aminoadipate carrier protein LysW (R10933, EC 3.5.1.132). Catalysed by [amino group carrier protein]-lysine/ornithine hydrolase: Igni_0664.

[Reaction sequence 3]
Step 1: 3-Methyl-2-oxobutanoic acid + Acetyl-CoA => alpha-Isopropylmalate. alpha-Isopropylmalate + CoA <=> Acetyl-CoA + 3-Methyl-2-oxobutanoic acid + H2O (R01213, EC 2.3.3.13). Catalysed by 2-isopropylmalate synthase: Igni_0645, Igni_0983, Igni_1249.
Step 2: alpha-Isopropylmalate => (2R,3S)-3-Isopropylmalate. alpha-Isopropylmalate <=> 2-Isopropylmaleate + H2O (R03968, EC 4.2.1.33). Catalysed by 3-isopropylmalate/(R)-2-methylmalate dehydratase large subunit: Igni_0931, Igni_1087; 3-isopropylmalate/(R)-2-methylmalate dehydratase small subunit: Igni_0304, Igni_1248. Then: (2R,3S)-3-Isopropylmalate <=> 2-Isopropylmaleate + H2O (R04001, EC 4.2.1.33). Catalysed by 3-isopropylmalate/(R)-2-methylmalate dehydratase large subunit: Igni_0931, Igni_1087; 3-isopropylmalate/(R)-2-methylmalate dehydratase small subunit: Igni_0304, Igni_1248.
Step 3: (2R,3S)-3-Isopropylmalate => 4-Methyl-2-oxopentanoate. (2R,3S)-3-Isopropylmalate + NAD+ <=> (2S)-2-Isopropyl-3-oxosuccinate + NADH + H+ (R04426, EC 1.1.1.85). Catalysed by 3-isopropylmalate dehydrogenase: Igni_0982. Then: 4-Methyl-2-oxopentanoate + CO2 <=> (2S)-2-Isopropyl-3-oxosuccinate (R01652). Non-enzymatic.

[Reaction sequence 4 (genes listed for only part of it)]
Step 1: Pyruvate => (S)-2-Acetolactate. (S)-2-Acetolactate + CO2 <=> 2 Pyruvate (R00226, EC 2.2.1.6). Catalysed by acetolactate synthase I/II/III large subunit: Igni_1097; acetolactate synthase II small subunit: Igni_1098.
Step 2: (S)-2-Acetolactate <=> 3-Hydroxy-3-methyl-2-oxobutanoic acid (R05071, EC 1.1.1.86). Catalysed by ketol-acid reductoisomerase: Igni_0608.
Step 3: 3-Hydroxy-3-methyl-2-oxobutanoic acid => (R)-2,3-Dihydroxy-3-methylbutanoate. (R)-2,3-Dihydroxy-3-methylbutanoate + NADP+ <=> 3-Hydroxy-3-methyl-2-oxobutanoic acid + NADPH + H+ (R04440, EC 1.1.1.86). Catalysed by ketol-acid reductoisomerase: Igni_0608.
  Alternative to steps 2-3: (S)-2-Acetolactate => (R)-2,3-Dihydroxy-3-methylbutanoate. (R)-2,3-Dihydroxy-3-methylbutanoate + NADP+ <=> (S)-2-Acetolactate + NADPH + H+ (R04439, EC 1.1.1.86). Catalysed by ketol-acid reductoisomerase: Igni_0608.
Step 4: (R)-2,3-Dihydroxy-3-methylbutanoate => 3-Methyl-2-oxobutanoic acid. (R)-2,3-Dihydroxy-3-methylbutanoate <=> 3-Methyl-2-oxobutanoic acid + H2O (R04441, EC 4.2.1.9). Catalysed by dihydroxy-acid dehydratase: Igni_0961.
Step 5: 3-Methyl-2-oxobutanoic acid <=> L-Valine. Reaction R01214. No gene is listed for this step.
Step 6: New starting compound: 2-Oxobutanoate => (S)-2-Aceto-2-hydroxybutanoate. Pyruvate + 2-Oxobutanoate <=> (S)-2-Aceto-2-hydroxybutanoate + CO2 (R08648, EC 2.2.1.6). Catalysed by acetolactate synthase I/II/III large subunit: Igni_1097; acetolactate synthase II small subunit: Igni_1098.
Step 7: (S)-2-Aceto-2-hydroxybutanoate <=> (R)-3-Hydroxy-3-methyl-2-oxopentanoate (R05069, EC 1.1.1.86). Catalysed by ketol-acid reductoisomerase: Igni_0608.
Step 8: (R)-3-Hydroxy-3-methyl-2-oxopentanoate => (R)-2,3-Dihydroxy-3-methylpentanoate. (R)-2,3-Dihydroxy-3-methylpentanoate + NADP+ <=> (R)-3-Hydroxy-3-methyl-2-oxopentanoate + NADPH + H+ (R05068, EC 1.1.1.86). Catalysed by ketol-acid reductoisomerase: Igni_0608.
Step 9: (R)-2,3-Dihydroxy-3-methylpentanoate => (S)-3-Methyl-2-oxopentanoic acid. (R)-2,3-Dihydroxy-3-methylpentanoate <=> (S)-3-Methyl-2-oxopentanoic acid + H2O (R05070, EC 4.2.1.9). Catalysed by dihydroxy-acid dehydratase: Igni_0961.
Step 10: (S)-3-Methyl-2-oxopentanoic acid <=> L-Isoleucine. Reaction R02199. No gene is listed for this step.

[Reaction sequence 5 (genes listed for only part of it)]
Step 1: Oxaloacetate + Acetyl-CoA => Citrate. Citrate + CoA <=> Acetyl-CoA + H2O + Oxaloacetate (R00351, EC 2.3.3.3). Catalysed by citrate (Re)-synthase: Igni_0261.
Step 2: Citrate => Isocitrate. Reaction R01325 then R01900 or R01324. No gene is listed for this step.
Step 3: Isocitrate => 2-Oxoglutarate. Isocitrate + NADP+ <=> Oxalosuccinate + NADPH + H+ (R01899, EC 1.1.1.42). Catalysed by isocitrate dehydrogenase: Igni_1064. Then: Oxalosuccinate <=> 2-Oxoglutarate + CO2 (R00268, EC 1.1.1.42). Catalysed by isocitrate dehydrogenase: Igni_1064. Alternatively: Isocitrate + NADP+ <=> 2-Oxoglutarate + CO2 + NADPH + H+ (R00267, EC 1.1.1.42). Catalysed by isocitrate dehydrogenase: Igni_1064.

[Reaction sequence 6 (genes listed for only part of it)]
Step 1: Pyruvate => (R)-2-Methylmalate. Reaction R07399. No gene is listed for this step.
Step 2: (R)-2-Methylmalate => 2-Methylmaleate. (R)-2-Methylmalate <=> 2-Methylmaleate + H2O (R03896, EC 4.2.1.35). Catalysed by 3-isopropylmalate/(R)-2-methylmalate dehydratase large subunit: Igni_0931, Igni_1087; 3-isopropylmalate/(R)-2-methylmalate dehydratase small subunit: Igni_0304, Igni_1248.
Step 3: 2-Methylmaleate => D-erythro-3-Methylmalate. 2-Methylmaleate + H2O <=> D-erythro-3-Methylmalate (R03898, EC 4.2.1.35). Catalysed by 3-isopropylmalate/(R)-2-methylmalate dehydratase large subunit: Igni_0931, Igni_1087; 3-isopropylmalate/(R)-2-methylmalate dehydratase small subunit: Igni_0304, Igni_1248.
Step 4: D-erythro-3-Methylmalate => 2-Oxobutanoate. 2-Oxobutanoate + CO2 + NADH + H+ <=> D-erythro-3-Methylmalate + NAD+ (R00994, EC 1.1.1.85). Catalysed by 3-isopropylmalate dehydrogenase: Igni_0982.

[Further reactions]
  L-Aspartate => 4-Phospho-L-aspartate. ATP + L-Aspartate <=> ADP + 4-Phospho-L-aspartate (R00480, EC 2.7.2.4). Catalysed by aspartate kinase: Igni_0199.
  4-Phospho-L-aspartate => L-Aspartate 4-semialdehyde. L-Aspartate 4-semialdehyde + Orthophosphate + NADP+ <=> 4-Phospho-L-aspartate + NADPH + H+ (R02291, EC 1.2.1.11). Catalysed by aspartate-semialdehyde dehydrogenase: Igni_0752.
  Links 2-Oxoglutarate + L-Phenylalanine and L-Glutamate + Phenylpyruvate. L-Phenylalanine + 2-Oxoglutarate <=> Phenylpyruvate + L-Glutamate (R00694, EC 2.6.1.1). Catalysed by aspartate aminotransferase: Igni_0406.
  Links 2-Oxoglutarate + L-Tyrosine and L-Glutamate + 3-(4-Hydroxyphenyl)pyruvate. L-Tyrosine + 2-Oxoglutarate <=> 3-(4-Hydroxyphenyl)pyruvate + L-Glutamate (R00734, EC 2.6.1.1). Catalysed by aspartate aminotransferase: Igni_0406.
  2-Oxoglutarate => Succinyl-CoA. 2 Reduced ferredoxin + Succinyl-CoA + CO2 + 2 H+ <=> 2 Oxidized ferredoxin + 2-Oxoglutarate + CoA (R01197, EC 1.2.7.11, 1.2.7.3). Catalysed by 2-oxoglutarate/2-oxoacid ferredoxin oxidoreductase subunit alpha: Igni_1078; 2-oxoglutarate/2-oxoacid ferredoxin oxidoreductase subunit beta: Igni_1077; 2-oxoglutarate ferredoxin oxidoreductase subunit delta: Igni_1075; 2-oxoglutarate ferredoxin oxidoreductase subunit gamma: Igni_1076.
  2-Oxoadipate <=> L-2-Aminoadipate. L-2-Aminoadipate + 2-Oxoglutarate <=> 2-Oxoadipate + L-Glutamate (R01939, EC 2.6.1.39). Catalysed by 2-aminoadipate transaminase: Igni_0859.
  Pyruvate => Acetyl-CoA. 2 Reduced ferredoxin + Acetyl-CoA + CO2 + 2 H+ <=> 2 Oxidized ferredoxin + Pyruvate + CoA (R01196, EC 1.2.7.1, 1.2.7.11). Catalysed by pyruvate ferredoxin oxidoreductase alpha subunit: Igni_1258; pyruvate ferredoxin oxidoreductase beta subunit: Igni_1259; pyruvate ferredoxin oxidoreductase delta subunit: Igni_1257; pyruvate ferredoxin oxidoreductase gamma subunit: Igni_1256; 2-oxoglutarate/2-oxoacid ferredoxin oxidoreductase subunit alpha: Igni_1078; 2-oxoglutarate/2-oxoacid ferredoxin oxidoreductase subunit beta: Igni_1077.
  2-Oxobutanoate => Propanoyl-CoA. 2 Oxidized ferredoxin + 2-Oxobutanoate + CoA <=> 2 Reduced ferredoxin + Propanoyl-CoA + CO2 + 2 H+ (R01199, EC 1.2.7.1). Catalysed by pyruvate ferredoxin oxidoreductase alpha subunit: Igni_1258; pyruvate ferredoxin oxidoreductase beta subunit: Igni_1259; pyruvate ferredoxin oxidoreductase delta subunit: Igni_1257; pyruvate ferredoxin oxidoreductase gamma subunit: Igni_1256.
  Oxaloacetate <=> L-Aspartate. L-Aspartate + 2-Oxoglutarate <=> Oxaloacetate + L-Glutamate (R00355, EC 2.6.1.1). Catalysed by aspartate aminotransferase: Igni_0406.
  alpha-Isopropylmalate => (2R,3S)-3-Isopropylmalate. (2R,3S)-3-Isopropylmalate <=> alpha-Isopropylmalate (R10170, EC 4.2.1.33). Catalysed by 3-isopropylmalate/(R)-2-methylmalate dehydratase large subunit: Igni_0931, Igni_1087; 3-isopropylmalate/(R)-2-methylmalate dehydratase small subunit: Igni_0304, Igni_1248.
  (2R,3S)-3-Isopropylmalate => 4-Methyl-2-oxopentanoate. (2R,3S)-3-Isopropylmalate + NAD+ <=> 4-Methyl-2-oxopentanoate + CO2 + NADH + H+ (R10052, EC 1.1.1.85). Catalysed by 3-isopropylmalate dehydrogenase: Igni_0982.
  L-Alanine <=> Pyruvate. L-Alanine + Glyoxylate <=> Pyruvate + Glycine (R00369, EC 2.6.1.-). Catalysed by 2-aminoadipate transaminase: Igni_0859.
  2-(2'-Methylthio)ethylmalic acid <=> 3-(2'-Methylthio)ethylmalic acid (R08620, EC 4.2.1.170). Catalysed by 3-isopropylmalate/(R)-2-methylmalate dehydratase large subunit: Igni_0931, Igni_1087.
  2-(3'-Methylthio)propylmalic acid <=> 3-(3'-Methylthio)propylmalic acid (R08624, EC 4.2.1.170). Catalysed by 3-isopropylmalate/(R)-2-methylmalate dehydratase large subunit: Igni_0931, Igni_1087.
  2-(4'-Methylthio)butylmalic acid <=> 3-(4'-Methylthio)butylmalic acid (R08628, EC 4.2.1.170). Catalysed by 3-isopropylmalate/(R)-2-methylmalate dehydratase large subunit: Igni_0931, Igni_1087.
  2-(5'-Methylthio)pentylmalic acid <=> 3-(5'-Methylthio)pentylmalic acid (R08634, EC 4.2.1.170). Catalysed by 3-isopropylmalate/(R)-2-methylmalate dehydratase large subunit: Igni_0931, Igni_1087.
  2-(6'-Methylthio)hexylmalic acid <=> 3-(6'-Methylthio)hexylmalic acid (R08641, EC 4.2.1.170). Catalysed by 3-isopropylmalate/(R)-2-methylmalate dehydratase large subunit: Igni_0931, Igni_1087.
  2-(7'-Methylthio)heptylmalic acid <=> 3-(7'-Methylthio)heptylmalic acid (R08645, EC 4.2.1.170). Catalysed by 3-isopropylmalate/(R)-2-methylmalate dehydratase large subunit: Igni_0931, Igni_1087.

The pathway described above: 2-Oxocarboxylic acid metabolism - Ignicoccus hospitalis
KEGG pathway iho01210
Class: Pathway map

2-Oxocarboxylic acids, also called 2-oxo acids and alpha-keto acids, are the most elementary set of metabolites that includes pyruvate (2-oxopropanoate), 2-oxobutanoate, oxaloacetate (2-oxosuccinate) and 2-oxoglutarate. This diagram illustrates the architecture of chain extension and modification reaction modules for 2-oxocarboxylic acids. The chain extension module RM001 is a tricarboxylic pathway where acetyl-CoA derived carbon is used to extend the chain length by one. The chain modification modules RM002 (including RM032) and RM033, together with a reductive amination step (RC00006 or RC00036), generate basic and branched-chain amino acids, respectively. The modification module RM030 is used in the biosynthesis of glucosinolates, a class of plant secondary metabolites, for conversion to oxime followed by addition of thio-glucose moiety. Furthermore, the chain extension from 2-oxoadipate to 2-oxosuberate is followed by coenzyme B biosynthesis in methonogenic archaea.

[Modules complete in this genome]
  Lysine biosynthesis, mediated by LysW, 2-aminoadipate => lysine (M00031)
  Ornithine biosynthesis, mediated by LysW, glutamate => ornithine (M00763)
  Leucine biosynthesis, 2-oxoisovalerate => 2-oxoisocaproate (M00432)
  Pyruvate oxidation, pyruvate => acetyl-CoA (M00307)

[Related pathways]
  Citrate cycle (TCA cycle); Arginine biosynthesis; Alanine, aspartate and glutamate metabolism; Glycine, serine and threonine metabolism; Cysteine and methionine metabolism; Valine, leucine and isoleucine biosynthesis; Lysine biosynthesis; Lysine degradation; Pyruvate metabolism; Propanoate metabolism; Methane metabolism
